AGORA2 Klebsiella pneumoniae subsp pneumoniae KPNIH7: Peptide metabolism
Organism: Klebsiella pneumoniae subsp pneumoniae KPNIH7
18 reactions and 8 genes.
Reactions are grouped by the subsystem they have in other AGORA2 strains.

- L-alanyl-L-aspartate + Water <=> L-alanine + L-aspartate in the cytoplasm. Hydrolysis of L-alanyl-L-aspartate (EC 3.4.11.23), encoded by KPNIH7_RS08135 or WP_002904806.1 or KPNIH7_RS13685 or KPNIH7_RS12620 or KPNIH7_RS13300 or KPNIH7_RS26125 or KPNIH7_RS11500 or KPNIH7_RS07770 or KPNIH7_RS11500. MetaNetX MNXR63966.
- L-alanyl-L-glutamine + Water <=> L-alanine + L-glutamine in the cytoplasm. Hydrolysis of L-alanyl-L-glutamine (EC 3.4.11.23), encoded by KPNIH7_RS13685 or WP_002904806.1 or KPNIH7_RS08135 or KPNIH7_RS12620 or KPNIH7_RS13300 or KPNIH7_RS26125 or KPNIH7_RS11500 or KPNIH7_RS07770 or KPNIH7_RS11500. MetaNetX MNXR63967.
- L-alanyl-L-glutamate + Water <=> L-alanine + L-glutamate in the cytoplasm. Hydrolysis of L-alanyl-L-glutamate (EC 3.4.11.23), encoded by KPNIH7_RS13685 or WP_002904806.1 or KPNIH7_RS08135 or KPNIH7_RS12620 or KPNIH7_RS13300 or KPNIH7_RS26125 or KPNIH7_RS11500 or KPNIH7_RS07770 or KPNIH7_RS11500. MetaNetX MNXR46338.
- L-alanylglycine + Water <=> L-alanine + Glycine in the cytoplasm. Hydrolysis of L-alanylglycine (EC 3.4.11.23), encoded by WP_002904806.1 or KPNIH7_RS13685 or KPNIH7_RS08135 or KPNIH7_RS12620 or KPNIH7_RS13300 or KPNIH7_RS26125 or KPNIH7_RS11500 or KPNIH7_RS07770 or KPNIH7_RS11500. MetaNetX MNXR63968.
- L-alanyl-L-histidine + Water <=> L-alanine + L-histidine in the cytoplasm. Hydrolysis of L-alanyl-L-histidine (EC 3.4.11.23), encoded by KPNIH7_RS13685 or WP_002904806.1 or KPNIH7_RS08135 or KPNIH7_RS12620 or KPNIH7_RS13300 or KPNIH7_RS26125 or KPNIH7_RS11500 or KPNIH7_RS07770 or KPNIH7_RS11500. MetaNetX MNXR63969.
- L-alanyl-L-leucine + Water <=> L-alanine + L-leucine in the cytoplasm. Hydrolysis of L-alanyl-L-leucine (EC 3.4.11.23), encoded by KPNIH7_RS13685 or WP_002904806.1 or KPNIH7_RS08135 or KPNIH7_RS12620 or KPNIH7_RS13300 or KPNIH7_RS26125 or KPNIH7_RS11500 or KPNIH7_RS07770 or KPNIH7_RS11500. MetaNetX MNXR14387.
- L-alanyl-L-threonine + Water <=> L-alanine + L-threonine in the cytoplasm. Hydrolysis of L-alanyl-L-threonine (EC 3.4.11.23), encoded by KPNIH7_RS13685 or WP_002904806.1 or KPNIH7_RS08135 or KPNIH7_RS12620 or KPNIH7_RS13300 or KPNIH7_RS26125 or KPNIH7_RS11500 or KPNIH7_RS07770 or KPNIH7_RS11500. MetaNetX MNXR80879.
- Water + L-methionyl-L-alanine <=> L-alanine + L-methionine in the cytoplasm. Hydrolysis of L-methionyl-L-alanine (EC 3.4.11.23), encoded by KPNIH7_RS08135 or WP_002904806.1 or KPNIH7_RS13685 or KPNIH7_RS12620 or KPNIH7_RS13300 or KPNIH7_RS26125 or KPNIH7_RS11500 or KPNIH7_RS07770 or KPNIH7_RS11500. MetaNetX MNXR80876.
- Glycyl-L-methionine + Water <=> Glycine + L-methionine in the cytoplasm. Hydrolysis of Glycyl-L-methionine (EC 3.4.11.23), encoded by KPNIH7_RS08135 or WP_002904806.1 or KPNIH7_RS13685 or KPNIH7_RS12620 or KPNIH7_RS13300 or KPNIH7_RS26125 or KPNIH7_RS11500 or KPNIH7_RS07770 or KPNIH7_RS11500. MetaNetX MNXR63965.
- Glycyl-L-asparagine + Water <=> L-asparagine + Glycine in the cytoplasm. Hydrolysis of Glycyl-L-asparagine (EC 3.4.11.23), encoded by WP_002904806.1 or KPNIH7_RS13685 or KPNIH7_RS08135 or KPNIH7_RS12620 or KPNIH7_RS13300 or KPNIH7_RS26125 or KPNIH7_RS11500 or KPNIH7_RS07770 or KPNIH7_RS11500. MetaNetX MNXR63971.
- Glycyl-L-aspartate + Water <=> L-aspartate + Glycine in the cytoplasm. Hydrolysis of Glycyl-L-aspartate (EC 3.4.11.23), encoded by KPNIH7_RS08135 or WP_002904806.1 or KPNIH7_RS13685 or KPNIH7_RS12620 or KPNIH7_RS13300 or KPNIH7_RS26125 or KPNIH7_RS11500 or KPNIH7_RS07770 or KPNIH7_RS11500. MetaNetX MNXR63975.
- Glycyl-L-glutamine + Water <=> L-glutamine + Glycine in the cytoplasm. Hydrolysis of Glycyl-L-glutamine (EC 3.4.11.23), encoded by KPNIH7_RS08135 or WP_002904806.1 or KPNIH7_RS13685 or KPNIH7_RS12620 or KPNIH7_RS13300 or KPNIH7_RS26125 or KPNIH7_RS11500 or KPNIH7_RS07770 or KPNIH7_RS11500. MetaNetX MNXR63972.
- Glycyl-L-glutamate + Water <=> L-glutamate + Glycine in the cytoplasm. Hydrolysis of Glycyl-L-glutamate (EC 3.4.11.23), encoded by KPNIH7_RS08135 or WP_002904806.1 or KPNIH7_RS13685 or KPNIH7_RS12620 or KPNIH7_RS13300 or KPNIH7_RS26125 or KPNIH7_RS11500 or KPNIH7_RS07770 or KPNIH7_RS11500. MetaNetX MNXR63973.
- Glycylleucine + Water <=> Glycine + L-leucine in the cytoplasm. Hydrolysis of Glycylleucine (EC 3.4.11.2), encoded by KPNIH7_RS13685 or WP_002904806.1 or KPNIH7_RS08135 or KPNIH7_RS12620 or KPNIH7_RS13300 or KPNIH7_RS26125 or KPNIH7_RS11500 or KPNIH7_RS07770 or KPNIH7_RS11500. MetaNetX MNXR100349.
- Glycylphenylalanine + Water <=> Glycine + L-phenylalanine in the cytoplasm. Hydrolysis of Glycylphenylalanine (EC 3.4.11.2), encoded by WP_002904806.1 or KPNIH7_RS13685 or KPNIH7_RS08135 or KPNIH7_RS12620 or KPNIH7_RS13300 or KPNIH7_RS26125 or KPNIH7_RS11500 or KPNIH7_RS07770 or KPNIH7_RS11500. MetaNetX MNXR100357.
- Glycylproline + Water <=> Glycine + L-proline in the cytoplasm. Hydrolysis of Prolylglycine (EC 3.4.13.18), encoded by KPNIH7_RS08135 or KPNIH7_RS13685 or WP_002904806.1 or KPNIH7_RS12620 or KPNIH7_RS13300 or KPNIH7_RS26125 or KPNIH7_RS11500 or KPNIH7_RS07770 or KPNIH7_RS11500. MetaNetX MNXR100360.
- Glycyl-L-tyrosine + Water <=> Glycine + L-tyrosine in the cytoplasm. Hydrolysis of Glycyl-L-tyrosine (EC 3.4.11.23), encoded by KPNIH7_RS08135 or WP_002904806.1 or KPNIH7_RS13685 or KPNIH7_RS12620 or KPNIH7_RS13300 or KPNIH7_RS26125 or KPNIH7_RS11500 or KPNIH7_RS07770 or KPNIH7_RS11500. MetaNetX MNXR29607.
- Gly-Cys + Water => L-cysteine + Glycine in the cytoplasm. Gly-Cys aminopeptidase, encoded by KPNIH7_RS08135 or WP_002904806.1 or KPNIH7_RS13685 or KPNIH7_RS12620 or KPNIH7_RS13300 or KPNIH7_RS26125 or KPNIH7_RS11500 or KPNIH7_RS07770 or KPNIH7_RS11500. MetaNetX MNXR29604.

Genes: KPNIH7_RS08135, WP_002904806.1, KPNIH7_RS13685, KPNIH7_RS12620, KPNIH7_RS13300, KPNIH7_RS26125, KPNIH7_RS11500, KPNIH7_RS07770